AGORA2 Kytococcus sedentarius DSM 20547: Urea cycle
Organism: Kytococcus sedentarius DSM 20547
4 reactions and 4 genes.
Reactions are grouped by the subsystem they have in other AGORA2 strains.

1. L-Glutamate 5-Semialdehyde Dehydratase (Spontaneous)
   L-Glutamate 5-semialdehyde → 1-Pyrroline-5-carboxylate + H2O + H+  (cytoplasm)

2. ornithine carbamoyltransferase, EC 2.1.3.3
   Carbamoyl phosphate + Ornithine ⇌ L-citrulline + H+ + phosphate  (cytoplasm)
   Genes: 478801.5.958_21.peg

3. Ornithine Decarboxylase, EC 4.1.1.17
   H+ + Ornithine → CO2 + Putrescine  (cytoplasm)
   Genes: g.1725.peg.2088

4. Spermidine Synthase, EC 2.5.1.16
   S-Adenosylmethioninamine + Putrescine → 5-Methylthioadenosine + H+ + Spermidine  (cytoplasm)
   Genes: g.1725.peg.2078 or g.1725.peg.1362

Genes: 478801.5.958_21.peg, g.1725.peg.2088, g.1725.peg.2078, g.1725.peg.1362